Cyanoamino acid metabolism in Haloquadratum walsbyi (strain DSM 16854 / JCM 12705 / C23)
Subsystem of Path2Models BMID000000142092, a genome-scale metabolic model of Haloquadratum walsbyi (strain DSM 16854 / JCM 12705 / C23). It holds 6 reactions and 7 genes.
The model assigns no subsystems; reactions are grouped by the KEGG pathway of their KEGG reaction, so a group may be only a fragment of its pathway. Arrows are two-way because the pipeline did not curate directions.

1. 5,10-Methylenetetrahydrofolate:glycine hydroxymethyltransferase (MNXR2619_i), EC 2.1.2.1
   (6R)-5,10-methylenetetrahydrofolate + H2O + glycine <-> L-serine + (6S)-5,6,7,8-tetrahydrofolate  (intracellular)
   Genes: glyA [Hqrw_3163] or HQRW_RS04635 [Hqrw_1997] or ygfZ [Hqrw_3646]

2. (5-Glutamyl)-peptide:amino-acid 5-glutamyltransferase (MNXR41383_i), EC 2.3.2.2
   H2O + gamma-Glutamyl-beta-cyanoalanine <-> H(+) + 3-cyano-L-alaninate + L-glutamate  (intracellular)
   Genes: ggt [Hqrw_1585]

3. gamma-Glutamyl-beta-aminopropiononitrile amidohydrolase (MNXR59575_i), EC 2.3.2.2
   H2O + gamma-glutamyl-beta-aminopropiononitrile <-> β-aminopropionitrile + L-glutamate  (intracellular)
   Genes: ggt [Hqrw_1585]

4. Formamide amidohydrolase (MNXR2273_i), EC 3.5.1.49
   formamide + H2O <-> NH4(+) + formate  (intracellular)
   Genes: fmdA [Hqrw_3139]

5. L-aspartate:ammonia ligase (AMP-forming) (MNXR844_i), EC 6.3.1.1, 6.3.5.4
   H(+) + diphosphate(3-) + AMP + L-asparagine zwitterion <-> NH4(+) + ATP + L-aspartate(1-)  (intracellular)
   Genes: HQRW_RS03800 [Hqrw_1808] or asnB [Hqrw_3417]

6. L-Asparagine amidohydrolase (MNXR842_i), EC 3.5.1.1, 3.5.1.38, 3.5.5.4
   NH4(+) + L-aspartate(1-) <-> L-asparagine zwitterion + H2O  (intracellular)
   Genes: HQRW_RS03800 [Hqrw_1808] or asnB [Hqrw_3417]